Pentose and glucuronate interconversions in Thermobifida fusca (strain YX)
Subsystem of Path2Models BMID000000141167, a genome-scale metabolic model of Thermobifida fusca (strain YX). It holds 8 reactions and 14 genes.
The model assigns no subsystems; reactions are grouped by the KEGG pathway of their KEGG reaction, so a group may be only a fragment of its pathway. Arrows are two-way because the pipeline did not curate directions.

reaction | equation | compartment | EC | gene rule | PMID
D-Ribulose-5-phosphate 3-epimerase | D-xylulose 5-phosphate(2-) ⇌ D-ribulose 5-phosphate(2-) | intracellular | 5.1.3.1 | rpe or MetaCyc_GI42_1095_MONOMER | -
ATP:D-xylulose 5-phosphotransferase | H(+) + D-xylulose 5-phosphate(2-) + ADP ⇌ ATP + D-Xylulose | intracellular | 2.7.1.17 | TFU_RS07785 or xylB | -
D-xylose aldose-ketose-isomerase | D-xylose ⇌ D-Xylulose | intracellular | 5.3.1.5 | xylA | -
UTP:alpha-D-glucose-1-phosphate uridylyltransferase | H(+) + diphosphate(3-) + UDP-D-glucose(2-) ⇌ H(+) + UTP (3-) + alpha-D-glucose 1-phosphate(2-) | intracellular | 2.7.7.9 | galU or MetaCyc_GI42_381_MONOMER | -
2,5-dioxopentanoate:NADP+ 5-oxidoreductase | H2O + NADP(+) + 2,5-dioxopentanoate ⇌ 2 H(+) + 2-oxoglutarate + NADPH | intracellular | 1.2.1.-, 1.2.1.26, 1.2.1.3 | TFU_RS03705 or TFU_RS12885 | -
UDP-glucose:NAD+ 6-oxidoreductase | H2O + UDP-D-glucose(2-) + 2 NAD(+) ⇌ 3 H(+) + 2 NADH(2-) + UDP-alpha-D-glucuronate(3-) | intracellular | 1.1.1.22 | TFU_RS12645 or MetaCyc_GI42_2558_MONOMER or MetaCyc_GI42_2573_MONOMER | -
2-Dehydro-3-deoxy-D-gluconate:NAD+ 5-oxidoreductase | H(+) + NADH(2-) + 3-deoxy-D-glycero-hexo-2,5-diulosonate ⇌ 2-dehydro-3-deoxy-D-gluconate + NAD(+) | intracellular | 1.1.1.125, 1.1.1.127 | TFU_RS06470 | -
(1->4)-alpha-D-galacturonan reducing-end-disaccharide-lyase | 4-(4-deoxy-alpha-D-gluc-4-enuronosyl)-D-galacturonate + Pectate ⇌ Pectate | intracellular | 4.2.2.2, 4.2.2.9 | TFU_RS00755 | -